One subsystem of Lactobacillus taiwanensis strain 609h (Tjmoutinho/Lactobacillus), a genome-scale metabolic model of Lactobacillus taiwanensis: 17 reactions and 25 genes.
The model file names no subsystems; reactions are grouped by the subsystem or pathway that their identifiers have in BiGG, VMH, KEGG or MetaCyc, so a group may be only a fragment of its pathway.

reaction | equation | compartment | EC | gene rule | PMID
ATP:oxaloacetate carboxy-lyase (transphosphorylating;phosphoenolpyruvate-forming) | ATP + Oxaloacetate => ADP + CO2 + Phosphoenolpyruvate | cytosol | 4.1.1.49 | 508451_._6_._peg_._958 | -
ITP:oxaloacetate carboxy-lyase (adding ITP; phosphoenolpyruvate-forming) | Oxaloacetate + ITP <=> CO2 + Phosphoenolpyruvate + IDP | cytosol | 4.1.1.32 | 508451_._6_._peg_._1319 | -
ATP:pyruvate 2-O-phosphotransferase | ATP + Pyruvate <=> ADP + Phosphoenolpyruvate + H+ | cytosol | 2.7.1.40 | 508451_._6_._peg_._825 | -
2-phospho-D-glycerate hydro-lyase (phosphoenolpyruvate-forming) | 2-Phospho-D-glycerate <=> H2O + Phosphoenolpyruvate | cytosol | 4.2.1.11 | 508451_._6_._peg_._1076 or 508451_._6_._peg_._1367 or 508451_._6_._peg_._1570 | -
Salicin 6-phosphate glucohydrolase | H2O + Salicin-6P => beta-D-Glucose 6-phosphate + Saligenin | cytosol | 3.2.1.86 | (508451_._6_._peg_._1004 or 508451_._6_._peg_._1010 or 508451_._6_._peg_._1261 or 508451_._6_._peg_._999) or (508451_._6_._peg_._1004 or 508451_._6_._peg_._1010 or 508451_._6_._peg_._1261 or 508451_._6_._peg_._999) | -
beta-D-Glucose 6-phosphate ketol-isomerase | beta-D-Glucose 6-phosphate <=> D-fructose-6-phosphate | cytosol | 5.3.1.9 | 508451_._6_._peg_._2179 | -
alpha-D-Glucose 6-phosphate ketol-isomerase | D-glucose-6-phosphate <=> beta-D-Glucose 6-phosphate | cytosol | 5.1.3.15, 5.3.1.9 | 508451_._6_._peg_._2179 | -
D-Glyceraldehyde-3-phosphate:NAD+ oxidoreductase(phosphorylating) | NAD + Phosphate + Glyceraldehyde3-phosphate <=> NADH + H+ + 1,3-Bisphospho-D-glycerate | cytosol | 1.2.1.12, 1.2.1.59 | 508451_._6_._peg_._1370 | -
ATP:3-phospho-D-glycerate 1-phosphotransferase | ATP + 3-Phosphoglycerate <=> ADP + 1,3-Bisphospho-D-glycerate | cytosol | 2.7.2.3 | 508451_._6_._peg_._1369 | -
GTP:oxaloacetate carboxy-lyase (adding GTP;phosphoenolpyruvate-forming) | Oxaloacetate + GTP => CO2 + GDP + Phosphoenolpyruvate | cytosol | 4.1.1.32 | 508451_._6_._peg_._1319 | -
(S)-Lactate:NAD+ oxidoreductase | NAD + L-Lactate <=> NADH + Pyruvate + H+ | cytosol | 1.1.1.27 | (508451_._6_._peg_._1092 or 508451_._6_._peg_._1829 or 508451_._6_._peg_._2085 or 508451_._6_._peg_._725) or (508451_._6_._peg_._1092 or 508451_._6_._peg_._1829 or 508451_._6_._peg_._2085 or 508451_._6_._peg_._725) | -
D-glyceraldehyde-3-phosphate aldose-ketose-isomerase | Glyceraldehyde3-phosphate <=> Glycerone-phosphate | cytosol | 5.3.1.1 | 508451_._6_._peg_._1368 | -
Arbutin 6-phosphate glucohydrolase | H2O + Arbutin-6P => Quinol + beta-D-Glucose 6-phosphate | cytosol | 3.2.1.86 | (508451_._6_._peg_._1004 or 508451_._6_._peg_._1010 or 508451_._6_._peg_._1261 or 508451_._6_._peg_._999) or (508451_._6_._peg_._1004 or 508451_._6_._peg_._1010 or 508451_._6_._peg_._1261 or 508451_._6_._peg_._999) | -
2-Phospho-D-glycerate 2,3-phosphomutase | 2-Phospho-D-glycerate <=> 3-Phosphoglycerate | cytosol | 5.4.2.1, 5.4.2.11, 5.4.2.12 | 508451_._6_._peg_._1182 or 508451_._6_._peg_._975 | -
Ethanol:NAD+ oxidoreductase | NAD + Ethanol <=> NADH + H+ + Acetaldehyde | cytosol | 1.1.1.1, 1.1.1.71 | (508451_._6_._peg_._365 or 508451_._6_._peg_._674 or 508451_._6_._peg_._700) or (508451_._6_._peg_._365 or 508451_._6_._peg_._674 or 508451_._6_._peg_._700) | -
alpha-D-Glucose 1-phosphate 1,6-phosphomutase | Glucose-1-phosphate <=> D-glucose-6-phosphate | cytosol | 5.4.2.2, 5.4.2.5 | 508451_._6_._peg_._1030 | -
D-glucose 1-epimerase | D-Glucose <=> beta-D-Glucose | cytosol | 5.1.3.3 | 508451_._6_._peg_._1382 | -

Subsystem: Glycolysis / Gluconeogenesis